One subsystem of AGORA2 Klebsiella pneumoniae subsp pneumoniae 1084, a genome-scale metabolic model of Klebsiella pneumoniae subsp pneumoniae 1084, version 2.01: 5 reactions and 9 genes.
Reactions are grouped by the subsystem they have in other AGORA2 strains.

reaction | equation | compartment | EC | gene rule | PMID
Cystathionine Gamma-Lyase | H2O + selenomethionine <-> 2-Oxobutanoate + Methaneselenol + Ammonium | cytoplasm | 4.4.1.1 | A79E_RS09320 | -
Se-Adenosylselenohomocysteine Hydrolase | H2O + Se-Adenosylselenohomocysteine -> Adenosine + Selenohomocysteine | cytoplasm | 3.3.1.1 | A79E_RS20370 or WP_014907986.1 or WP_004210873.1 | -
Selanocystathionine Beta-Synthase | Selenohomocysteine + L-serine -> H2O + Selenocystathionine | cytoplasm | 4.2.1.22 | A79E_RS03670 or WP_015875164.1 | -
Selenophosphate Synthase | ATP + H2O + Selenide -> AMP + phosphate + Selenophosphate | cytoplasm | 2.7.9.3 | A79E_RS15300 or WP_002920552.1 | -
selenocysteine synthase | Selenophosphate + L-Seryl-tRNA(Sec) -> H+ + phosphate + L-Selenocysteinyl-tRNA(Sec) | cytoplasm | 2.9.1.1 | WP_014907500.1 | -

Subsystem: Selenoamino acid metabolism